One subsystem of 879307.3 (emmamglass/Gardnerella_Pangenome), a genome-scale metabolic model of Gardnerella vaginalis 315-A: 4 reactions and 3 genes.
The model file names no subsystems; reactions are grouped by the subsystem or pathway that their identifiers have in BiGG, VMH, KEGG or MetaCyc, so a group may be only a fragment of its pathway.
The model names genes by KEGG entries, such as gvh:HMPREF9231_0303. These are probably homologs, not this organism's own genes.

reaction | equation | compartment | EC | gene rule | PMID
Propionyl-Coa Carboxylase | Propionyl-CoA + ATP + H2CO3 -> D-methylmalonyl-CoA + ADP + Phosphate + H+ | cytosol | 6.4.1.3 | gvh:HMPREF9231_0303 or gvh:HMPREF9231_0304 | -
Valine Transaminase | 2-Oxoglutarate + L-Valine <-> L-Glutamate + 3-Methyl-2-oxobutanoate | cytosol | 2.6.1.42, 2.6.1.6 | gvg:HMPREF0421_20722 | -
Isoleucine Transaminase | L-Isoleucine + 2-Oxoglutarate <-> 3MOP + L-Glutamate | cytosol | 2.6.1.42 | gvg:HMPREF0421_20722 | -
BRANCHED-CHAINAMINOTRANSFERLEU-RXN | L-Leucine + 2-Oxoglutarate <-> 4MOP + L-Glutamate | cytosol | 2.6.1.42, 2.6.1.6, 2.6.1.67 | gvg:HMPREF0421_20722 | -

Genes: gvh:HMPREF9231_0303, gvh:HMPREF9231_0304, gvg:HMPREF0421_20722

Subsystem: Valine, leucine and isoleucine degradation